One subsystem of gapfilled_cpd00016_c0 (C-CoMP-STC/GEM-mit1002), a genome-scale metabolic model of an organism or community that the file does not name: 7 reactions and 6 genes.
The model file names no subsystems; reactions are grouped by the subsystem or pathway that their identifiers have in BiGG, VMH, KEGG or MetaCyc, so a group may be only a fragment of its pathway.

1. UDP-N-acetylmuramoyl-L-alanyl-D-glutamyl-L-lysine:alanyl-D-alanine, EC 6.3.2.10
   ATP + Ala-Ala + UDP-N-acetylmuramoyl-L-alanyl-gamma-D-glutamyl-L-lysine => ADP + Phosphate + H+ + UDPMurAc(oyl-L-Ala-D-gamma-Glu-L-Lys-D-Ala-D-Ala)  (cytosol)
   Genes: 2926

2. UDPMurAc(oyl-L-Ala-D-gamma-Glu-L-Lys-D-Ala-D-Ala):undecaprenyl-phosphate phospho-N-acetylmuramoyl-pentapeptide-transferase, EC 2.7.8.13
   Undecaprenylphosphate + UDPMurAc(oyl-L-Ala-D-gamma-Glu-L-Lys-D-Ala-D-Ala) <=> UMP + MurAc(oyl-L-Ala-D-gamma-Glu-L-Lys-D-Ala-D-Ala)-diphospho- undecaprenol  (cytosol)
   Genes: 2925

3. UDP-N-acetylmuramoyl-L-alanyl-gamma-D-glutamyl-meso-2,6-diaminopimeloyl-D-alanyl-D-alanine:undecaprenyl-phosphate phospho-N-acetylmuramoyl-pentapeptide-transferase, EC 2.7.8.13
   Undecaprenylphosphate + UDP-N-acetylmuramoyl-L-alanyl-D-glutamyl-6-carboxy-L-lysyl-D-alanyl- D-alanine <=> UMP + Undecaprenyl-diphospho-N-acetylmuramoyl-L-alanyl-D-glutamyl-meso-2-6-diaminopimeloyl-D-alanyl-D-alanine  (cytosol)
   Genes: 2925

4. UDP-N-acetyl-D-glucosamine:undecaprenyl-diphospho-N-acetylmuramoyl-L-alanyl-gamma-D-glutamyl-meso-2,6-diaminopimeloyl-D-alanyl-D-alanine 4-beta-N-acetylglucosaminlytransferase, EC 2.4.1.227
   UDP-N-acetylglucosamine + Undecaprenyl-diphospho-N-acetylmuramoyl-L-alanyl-D-glutamyl-meso-2-6-diaminopimeloyl-D-alanyl-D-alanine <=> UDP + Undecaprenyl-diphospho-N-acetylmuramoyl--N-acetylglucosamine-L-ala-D-glu-meso-2-6-diaminopimeloyl-D-ala-D-ala  (cytosol)
   Genes: 2922

5. UDP-N-acetyl-D-glucosamine:N-acetyl-alpha-D-muramyl(oyl-L-Ala-gamma-D-Glu-L-Lys-D-Ala-D-Ala)-diphosphoundecaprenol 4-beta-N-acetylglucosaminlytransferase, EC 2.4.1.227
   UDP-N-acetylglucosamine + MurAc(oyl-L-Ala-D-gamma-Glu-L-Lys-D-Ala-D-Ala)-diphospho- undecaprenol <=> UDP + Undecaprenyl-diphospho-N-acetylmuramoyl-(N-acetylglucosamine)-L-alanyl-gamma-D-glutamyl-L-lysyl-D-alanyl-D-alanine  (cytosol)
   Genes: 2922

6. Undecaprenyl-diphospho-N-acetylmuramoyl-(N-acetylglucosamine)-L-alanyl-gamma-D-glutamyl-L-lysyl-D-alanyl-D-alanine:ammonia ligase (ADP-forming), EC 6.3.5.-
   ATP + NH3 + Undecaprenyl-diphospho-N-acetylmuramoyl-(N-acetylglucosamine)-L-alanyl-gamma-D-glutamyl-L-lysyl-D-alanyl-D-alanine => ADP + Phosphate + H+ + Undecaprenyl-diphospho-N-acetylmuramoyl-(N-acetylglucosamine)-L-alanyl-D-isoglutaminyl-L-lysyl-D-alanyl-D-alanine  (cytosol)
   Genes: 3079

7. Undecaprenyl-diphosphate phosphohydrolase, EC 3.6.1.27
   H2O + Bactoprenyl diphosphate => Phosphate + 2 H+ + Undecaprenylphosphate  (cytosol)
   Genes: 2357 or 722

Subsystem: Peptidoglycan biosynthesis